2702.166 (emmamglass/bacterialvaginosis_interactions): genome-scale metabolic model of Gardnerella vaginalis
File 2702.166.sbml in the GitHub repository emmamglass/bacterialvaginosis_interactions.

The model has 745 reactions, 807 metabolites and 383 genes. Metabolites by compartment: cytosol 738, extracellular 69.
The model file names no subsystems; reactions are grouped by the subsystem or pathway that their identifiers have in BiGG, VMH, KEGG or MetaCyc, so a group may be only a fragment of its pathway.

Subsystems (reactions, genes):
- Reactions with no subsystem: 85, 40
- Exchange and demand reactions: 70, 0
- Transport: 64, 0
- Purine metabolism: 61, 57
- Pyrimidine metabolism: 34, 35
- Fatty acid biosynthesis: 34, 5
- Metabolism of xenobiotics by cytochrome P450: 20, 2
- Glycolysis / Gluconeogenesis: 18, 23
- Phenylalanine, tyrosine and tryptophan biosynthesis: 15, 15
- Cysteine and methionine metabolism: 15, 18
- Arginine and proline metabolism: 14, 11
- Pentose phosphate pathway: 14, 18
- One carbon pool by folate: 14, 10
- Nicotinate and nicotinamide metabolism: 13, 15
- Glycine, serine and threonine metabolism: 12, 14
- Amino sugar and nucleotide sugar metabolism: 11, 9
- Pantothenate and CoA biosynthesis: 10, 6
- Starch and sucrose metabolism: 9, 15
- Porphyrin and chlorophyll metabolism: 9, 10
- Alanine, aspartate and glutamate metabolism: 9, 13
- Terpenoid backbone biosynthesis: 9, 6
- Peptidoglycan biosynthesis: 8, 6
- Folate biosynthesis: 8, 4
- Thiamine metabolism: 7, 5
- Ubiquinone and other terpenoid-quinone biosynthesis: 7, 4
- Phenylalanine metabolism: 6, 8
- Fructose and mannose metabolism: 6, 6
- Glycerophospholipid metabolism: 6, 5
- Drug metabolism - other enzymes: 6, 5
- Riboflavin metabolism: 5, 4
- Tyrosine metabolism: 5, 5
- Sphingolipid metabolism: 5, 4
- Propanoate metabolism: 5, 6
- Galactose metabolism: 4, 6
- Selenocompound metabolism: 4, 13
- Streptomycin biosynthesis: 4, 4
- Drug metabolism - cytochrome P450: 4, 2
- Valine, leucine and isoleucine degradation: 4, 3
- Glycerolipid metabolism: 4, 6
- Glyoxylate and dicarboxylate metabolism: 4, 5
- Pyruvate metabolism: 4, 4
- D-Glutamine and D-glutamate metabolism: 3, 5
- Nitrogen metabolism: 3, 6
- Methane metabolism: 3, 3
- Carbon fixation in photosynthetic organisms: 3, 4
- Vitamin B6 metabolism: 3, 2
- Lysine biosynthesis: 3, 6
- Aminobenzoate degradation: 3, 3
- Valine, leucine and isoleucine biosynthesis: 3, 3
- Taurine and hypotaurine metabolism: 3, 2
- Citrate cycle (TCA cycle): 2, 4
- Inositol phosphate metabolism: 2, 1
- Aminoacyl-tRNA biosynthesis: 2, 3
- Chloroalkane and chloroalkene degradation: 2, 4
- Naphthalene degradation: 2, 2
- Fatty Acid Degradation: 2, 3
- Butanoate metabolism: 2, 2
- Pentose and glucuronate interconversions: 2, 4
- Biotin metabolism: 2, 2
- Tryptophan metabolism: 2, 3
- D-Alanine metabolism: 2, 4
- Cyanoamino acid metabolism: 2, 1
- Glutathione metabolism: 2, 1
- Carotenoid biosynthesis: 2, 0
- hypotaurine degradation: 2, 0
- fructoselysine and psicoselysine degradation: 2, 0
- pyoverdine I biosynthesis: 2, 0
- archaetidylserine and archaetidylethanolamine biosynthesis: 2, 0
- base-degraded thiamine salvage: 1, 1
- Ascorbate and aldarate metabolism: 1, 1
- Biosynthesis of ansamycins: 1, 2
- Butirosin and neomycin biosynthesis: 1, 1
- Retinol metabolism: 1, 1
- pyruvate fermentation to acetate and lactate I: 1, 1
- superpathway of cytosolic glycolysis (plants), pyruvate dehydrogenase and TCA cycle: 1, 1
- superpathway of seleno-compound metabolism: 1, 2
- enterobacterial common antigen biosynthesis: 1, 1
- N-Glycan biosynthesis: 1, 2
- molybdenum cofactor biosynthesis: 1, 2
- Styrene degradation: 1, 2
- Sulfur metabolism: 1, 1
- Synthesis and degradation of ketone bodies: 1, 1
- Chlorocyclohexane and chlorobenzene degradation: 1, 1
- Fatty acid elongation: 1, 1
- Histidine metabolism: 1, 1
- cyanate degradation: 1, 1
- Steroid hormone biosynthesis: 1, 1
- Phenylpropanoid biosynthesis: 1, 1
- Glycosphingolipid biosynthesis - ganglio series: 1, 1
- S-methyl-5'-thioadenosine degradation III: 1, 1
- Limonene and pinene degradation: 1, 1
- Caprolactam degradation: 1, 1
- phosphopantothenate biosynthesis III (archaebacteria): 1, 0
- cellulose degradation I (cellulosome): 1, 0
- superpathway of ergosterol biosynthesis I: 1, 0
- superpathway of phospholipid biosynthesis I (bacteria): 1, 0
- acrylate degradation: 1, 0
- indole-3-acetate degradation: 1, 0
- L-proline biosynthesis II (from arginine): 1, 0
- poly(ribitol phosphate) wall teichoic acid biosynthesis I (B. subtilis): 1, 0
- beta-Alanine metabolism: 1, 0
- iron reduction and absorption: 1, 0
- hydrogen production I: 1, 0
- nitrogen fixation I (ferredoxin): 1, 0

Biomass reaction Biomass Reaction: 0.4 Protein biosynthesis + 0.15 RNA transcription + 0.05 DNA replication + 0.05 Lipid + 0.2 Cell Wall polymer + 0.2 Cofactor Pool + 20 H2O + 20 ATP => Biomass + 20 ADP + 20 Phosphate